# 2-Oxocarboxylic acid metabolism - Corynebacterium epidermidicanis
KEGG pathway cei01210
Organism: Corynebacterium epidermidicanis (Prokaryotes > Bacteria > Actinomycetota > Corynebacterium)
Projected from a reference pathway through KEGG orthologs, so not all of it need apply to this organism.
Class: Pathway map

2-Oxocarboxylic acids, also called 2-oxo acids and alpha-keto acids, are the most elementary set of metabolites that includes pyruvate (2-oxopropanoate), 2-oxobutanoate, oxaloacetate (2-oxosuccinate) and 2-oxoglutarate. This diagram illustrates the architecture of chain extension and modification reaction modules for 2-oxocarboxylic acids. The chain extension module RM001 is a tricarboxylic pathway where acetyl-CoA derived carbon is used to extend the chain length by one. The chain modification modules RM002 (including RM032) and RM033, together with a reductive amination step (RC00006 or RC00036), generate basic and branched-chain amino acids, respectively. The modification module RM030 is used in the biosynthesis of glucosinolates, a class of plant secondary metabolites, for conversion to oxime followed by addition of thio-glucose moiety. Furthermore, the chain extension from 2-oxoadipate to 2-oxosuberate is followed by coenzyme B biosynthesis in methonogenic archaea.

[Valine/isoleucine biosynthesis, pyruvate => valine / 2-oxobutanoate => isoleucine (module M00019, complete in this genome)]
(1) Pyruvate => (S)-2-Acetolactate. (S)-2-Acetolactate + CO2 <=> 2 Pyruvate (R00226, EC 2.2.1.6). Catalysed by acetolactate synthase I/II/III large subunit: ilvB (CEPID_05410); acetolactate synthase I/III small subunit: ilvH (CEPID_05415).
(2) (S)-2-Acetolactate <=> 3-Hydroxy-3-methyl-2-oxobutanoic acid (R05071, EC 1.1.1.86). Catalysed by ketol-acid reductoisomerase: ilvC (CEPID_05420).
(3) 3-Hydroxy-3-methyl-2-oxobutanoic acid => (R)-2,3-Dihydroxy-3-methylbutanoate. (R)-2,3-Dihydroxy-3-methylbutanoate + NADP+ <=> 3-Hydroxy-3-methyl-2-oxobutanoic acid + NADPH + H+ (R04440, EC 1.1.1.86). Catalysed by ketol-acid reductoisomerase: ilvC.
- Alternative to steps 2-3: (S)-2-Acetolactate => (R)-2,3-Dihydroxy-3-methylbutanoate. (R)-2,3-Dihydroxy-3-methylbutanoate + NADP+ <=> (S)-2-Acetolactate + NADPH + H+ (R04439, EC 1.1.1.86). Catalysed by ketol-acid reductoisomerase: ilvC.
(4) (R)-2,3-Dihydroxy-3-methylbutanoate => 3-Methyl-2-oxobutanoic acid. (R)-2,3-Dihydroxy-3-methylbutanoate <=> 3-Methyl-2-oxobutanoic acid + H2O (R04441, EC 4.2.1.9). Catalysed by dihydroxy-acid dehydratase: ilvD1 (CEPID_05400).
(5) 3-Methyl-2-oxobutanoic acid <=> L-Valine. L-Valine + 2-Oxoglutarate <=> 3-Methyl-2-oxobutanoic acid + L-Glutamate (R01214, EC 2.6.1.42). Catalysed by branched-chain amino acid aminotransferase: ilvE (CEPID_08545).
(6) New starting compound: 2-Oxobutanoate => (S)-2-Aceto-2-hydroxybutanoate. Pyruvate + 2-Oxobutanoate <=> (S)-2-Aceto-2-hydroxybutanoate + CO2 (R08648, EC 2.2.1.6). Catalysed by acetolactate synthase I/II/III large subunit: ilvB; acetolactate synthase I/III small subunit: ilvH.
(7) (S)-2-Aceto-2-hydroxybutanoate <=> (R)-3-Hydroxy-3-methyl-2-oxopentanoate (R05069, EC 1.1.1.86). Catalysed by ketol-acid reductoisomerase: ilvC.
(8) (R)-3-Hydroxy-3-methyl-2-oxopentanoate => (R)-2,3-Dihydroxy-3-methylpentanoate. (R)-2,3-Dihydroxy-3-methylpentanoate + NADP+ <=> (R)-3-Hydroxy-3-methyl-2-oxopentanoate + NADPH + H+ (R05068, EC 1.1.1.86). Catalysed by ketol-acid reductoisomerase: ilvC.
(9) (R)-2,3-Dihydroxy-3-methylpentanoate => (S)-3-Methyl-2-oxopentanoic acid. (R)-2,3-Dihydroxy-3-methylpentanoate <=> (S)-3-Methyl-2-oxopentanoic acid + H2O (R05070, EC 4.2.1.9). Catalysed by dihydroxy-acid dehydratase: ilvD1.
(10) (S)-3-Methyl-2-oxopentanoic acid <=> L-Isoleucine. L-Isoleucine + 2-Oxoglutarate <=> (S)-3-Methyl-2-oxopentanoic acid + L-Glutamate (R02199, EC 2.6.1.42). Catalysed by branched-chain amino acid aminotransferase: ilvE.

[Citrate cycle, first carbon oxidation, oxaloacetate => 2-oxoglutarate (module M00010, complete in this genome)]
(1) Oxaloacetate + Acetyl-CoA => Citrate. Citrate + CoA <=> Acetyl-CoA + H2O + Oxaloacetate (R00351, EC 2.3.3.1). Catalysed by citrate synthase: gltA (CEPID_03695).
(2) Citrate => Isocitrate. Citrate <=> cis-Aconitate + H2O (R01325, EC 4.2.1.3). Catalysed by aconitate hydratase: acn (CEPID_06610). Then: Isocitrate <=> cis-Aconitate + H2O (R01900, EC 4.2.1.3). Catalysed by aconitate hydratase: acn. Alternatively: Citrate <=> Isocitrate (R01324, EC 4.2.1.3). Catalysed by aconitate hydratase: acn.
(3) Isocitrate => 2-Oxoglutarate. Isocitrate + NADP+ <=> Oxalosuccinate + NADPH + H+ (R01899, EC 1.1.1.42). Catalysed by isocitrate dehydrogenase: icd (CEPID_02740). Then: Oxalosuccinate <=> 2-Oxoglutarate + CO2 (R00268, EC 1.1.1.42). Catalysed by isocitrate dehydrogenase: icd. Alternatively: Isocitrate + NADP+ <=> 2-Oxoglutarate + CO2 + NADPH + H+ (R00267, EC 1.1.1.42). Catalysed by isocitrate dehydrogenase: icd.

[Ornithine biosynthesis, glutamate => ornithine (module M00028, complete in this genome)]
(1) L-Glutamate => N-Acetyl-L-glutamate. Acetyl-CoA + L-Glutamate <=> CoA + N-Acetyl-L-glutamate (R00259, EC 2.3.1.1). Catalysed by glutamate N-acetyltransferase / amino-acid N-acetyltransferase: argJ (CEPID_05830); N-acetylglutamate synthase: CEPID_10955.
(2) N-Acetyl-L-glutamate => N-Acetyl-L-glutamate 5-phosphate. ATP + N-Acetyl-L-glutamate <=> ADP + N-Acetyl-L-glutamate 5-phosphate (R02649, EC 2.7.2.8). Catalysed by acetylglutamate kinase: argB (CEPID_05835).
(3) N-Acetyl-L-glutamate 5-phosphate => N-Acetyl-L-glutamate 5-semialdehyde. N-Acetyl-L-glutamate 5-semialdehyde + Orthophosphate + NADP+ <=> N-Acetyl-L-glutamate 5-phosphate + NADPH + H+ (R03443, EC 1.2.1.38). Catalysed by N-acetyl-gamma-glutamyl-phosphate reductase: argC (CEPID_05825).
(4) N-Acetyl-L-glutamate 5-semialdehyde => N-Acetylornithine. N-Acetylornithine + 2-Oxoglutarate <=> N-Acetyl-L-glutamate 5-semialdehyde + L-Glutamate (R02283, EC 2.6.1.11). Catalysed by acetylornithine/N-succinyldiaminopimelate aminotransferase: argD (CEPID_05840).
(5) N-Acetylornithine => L-Ornithine. N-Acetylornithine + L-Glutamate <=> L-Ornithine + N-Acetyl-L-glutamate (R02282, EC 2.3.1.35). Catalysed by glutamate N-acetyltransferase / amino-acid N-acetyltransferase: argJ.

[Leucine biosynthesis, 2-oxoisovalerate => 2-oxoisocaproate (module M00432, complete in this genome)]
(1) 3-Methyl-2-oxobutanoic acid + Acetyl-CoA => alpha-Isopropylmalate. alpha-Isopropylmalate + CoA <=> Acetyl-CoA + 3-Methyl-2-oxobutanoic acid + H2O (R01213, EC 2.3.3.13). Catalysed by 2-isopropylmalate synthase: leuA (CEPID_01240).
(2) alpha-Isopropylmalate => (2R,3S)-3-Isopropylmalate. alpha-Isopropylmalate <=> 2-Isopropylmaleate + H2O (R03968, EC 4.2.1.33). Catalysed by 3-isopropylmalate/(R)-2-methylmalate dehydratase large subunit: leuC (CEPID_05545); 3-isopropylmalate/(R)-2-methylmalate dehydratase small subunit: leuD (CEPID_05550). Then: (2R,3S)-3-Isopropylmalate <=> 2-Isopropylmaleate + H2O (R04001, EC 4.2.1.33). Catalysed by 3-isopropylmalate/(R)-2-methylmalate dehydratase large subunit: leuC; 3-isopropylmalate/(R)-2-methylmalate dehydratase small subunit: leuD.
(3) (2R,3S)-3-Isopropylmalate => 4-Methyl-2-oxopentanoate. (2R,3S)-3-Isopropylmalate + NAD+ <=> (2S)-2-Isopropyl-3-oxosuccinate + NADH + H+ (R04426, EC 1.1.1.85). Catalysed by 3-isopropylmalate dehydrogenase: leuB (CEPID_05445). Then: 4-Methyl-2-oxopentanoate + CO2 <=> (2S)-2-Isopropyl-3-oxosuccinate (R01652). Non-enzymatic.

[Isoleucine biosynthesis, pyruvate => 2-oxobutanoate (module M00535, partly present)]
(1) Pyruvate => (R)-2-Methylmalate. Reaction R07399. No gene is listed for this step.
(2) (R)-2-Methylmalate => 2-Methylmaleate. (R)-2-Methylmalate <=> 2-Methylmaleate + H2O (R03896, EC 4.2.1.35). Catalysed by 3-isopropylmalate/(R)-2-methylmalate dehydratase large subunit: leuC; 3-isopropylmalate/(R)-2-methylmalate dehydratase small subunit: leuD.
(3) 2-Methylmaleate => D-erythro-3-Methylmalate. 2-Methylmaleate + H2O <=> D-erythro-3-Methylmalate (R03898, EC 4.2.1.35). Catalysed by 3-isopropylmalate/(R)-2-methylmalate dehydratase large subunit: leuC; 3-isopropylmalate/(R)-2-methylmalate dehydratase small subunit: leuD.
(4) D-erythro-3-Methylmalate => 2-Oxobutanoate. 2-Oxobutanoate + CO2 + NADH + H+ <=> D-erythro-3-Methylmalate + NAD+ (R00994, EC 1.1.1.85). Catalysed by 3-isopropylmalate dehydrogenase: leuB.

[Further reactions]
- L-Aspartate => 4-Phospho-L-aspartate. ATP + L-Aspartate <=> ADP + 4-Phospho-L-aspartate (R00480, EC 2.7.2.4). Catalysed by aspartate kinase: lysC (CEPID_01255).
- 4-Phospho-L-aspartate => L-Aspartate 4-semialdehyde. L-Aspartate 4-semialdehyde + Orthophosphate + NADP+ <=> 4-Phospho-L-aspartate + NADPH + H+ (R02291, EC 1.2.1.11). Catalysed by aspartate-semialdehyde dehydrogenase: asd (CEPID_01260).
- 2-Oxoglutarate <=> L-Glutamate. L-Alanine + 2-Oxoglutarate <=> Pyruvate + L-Glutamate (R00258, EC 2.6.1.2). Catalysed by alanine-synthesizing transaminase: aspC (CEPID_11370).
- 2-Oxoglutarate => Succinyl-CoA. 2-Oxoglutarate + CoA + NAD+ <=> Succinyl-CoA + CO2 + NADH + H+ (R08549, EC 1.2.1.105). Catalysed by dihydrolipoyl dehydrogenase: lpd (CEPID_11240); multifunctional 2-oxoglutarate metabolism enzyme: odhA (CEPID_04830).
- 2-Oxoadipate => Glutaryl-CoA. 2-Oxoadipate + CoA + NAD+ <=> Glutaryl-CoA + CO2 + NADH + H+ (R01933, EC 1.2.1.-). Catalysed by dihydrolipoyl dehydrogenase: lpd.
- Pyruvate => Acetyl-CoA. Pyruvate + CoA + NAD+ <=> Acetyl-CoA + CO2 + NADH + H+ (R00209, EC 1.2.1.104). Catalysed by pyruvate dehydrogenase E1 component: aceE (CEPID_08810); dihydrolipoyl dehydrogenase: lpd; pyruvate dehydrogenase E2 component (dihydrolipoyllysine-residue acetyltransferase): aceF (CEPID_08560).
- 3-Methyl-2-oxobutanoic acid => 2-Methylpropanoyl-CoA. 3-Methyl-2-oxobutanoic acid + CoA + NAD+ <=> 2-Methylpropanoyl-CoA + CO2 + NADH + H+ (R01210, EC 1.2.1.25). Catalysed by dihydrolipoyl dehydrogenase: lpd.
- 2-Oxobutanoate <=> (S)-2-Aminobutanoate. (S)-2-Aminobutanoate + 2-Oxoglutarate <=> 2-Oxobutanoate + L-Glutamate (R10991, EC 2.6.1.42). Catalysed by branched-chain amino acid aminotransferase: ilvE.
- (S)-3-Methyl-2-oxopentanoic acid => (S)-2-Methylbutanoyl-CoA. (S)-3-Methyl-2-oxopentanoic acid + CoA + NAD+ <=> (S)-2-Methylbutanoyl-CoA + CO2 + NADH + H+ (R03171, EC 1.2.1.25). Catalysed by dihydrolipoyl dehydrogenase: lpd.
- alpha-Isopropylmalate => (2R,3S)-3-Isopropylmalate. (2R,3S)-3-Isopropylmalate <=> alpha-Isopropylmalate (R10170, EC 4.2.1.33). Catalysed by 3-isopropylmalate/(R)-2-methylmalate dehydratase large subunit: leuC; 3-isopropylmalate/(R)-2-methylmalate dehydratase small subunit: leuD.
- (2R,3S)-3-Isopropylmalate => 4-Methyl-2-oxopentanoate. (2R,3S)-3-Isopropylmalate + NAD+ <=> 4-Methyl-2-oxopentanoate + CO2 + NADH + H+ (R10052, EC 1.1.1.85). Catalysed by 3-isopropylmalate dehydrogenase: leuB.
- 4-Methyl-2-oxopentanoate <=> L-Leucine. L-Leucine + 2-Oxoglutarate <=> 4-Methyl-2-oxopentanoate + L-Glutamate (R01090, EC 2.6.1.42). Catalysed by branched-chain amino acid aminotransferase: ilvE.
- 4-Methyl-2-oxopentanoate => 3-Methylbutanoyl-CoA. 4-Methyl-2-oxopentanoate + CoA + NAD+ <=> 3-Methylbutanoyl-CoA + CO2 + NADH + H+ (R01651, EC 1.2.1.25). Catalysed by dihydrolipoyl dehydrogenase: lpd.
- 2-(2'-Methylthio)ethylmalic acid <=> 3-(2'-Methylthio)ethylmalic acid (R08620, EC 4.2.1.170). Catalysed by 3-isopropylmalate/(R)-2-methylmalate dehydratase large subunit: leuC.
- Links 2-Oxo-5-methylthiopentanoic acid and Homomethionine. 2-Oxo-5-methylthiopentanoic acid + L-Amino acid <=> Homomethionine + 2-Oxo acid (R08622, EC 2.6.1.-). Catalysed by branched-chain amino acid aminotransferase: ilvE.
- 2-(3'-Methylthio)propylmalic acid <=> 3-(3'-Methylthio)propylmalic acid (R08624, EC 4.2.1.170). Catalysed by 3-isopropylmalate/(R)-2-methylmalate dehydratase large subunit: leuC.
- Links 2-Oxo-6-methylthiohexanoic acid and Dihomomethionine. 2-Oxo-6-methylthiohexanoic acid + L-Amino acid <=> Dihomomethionine + 2-Oxo acid (R08626, EC 2.6.1.-). Catalysed by branched-chain amino acid aminotransferase: ilvE.
- 2-(4'-Methylthio)butylmalic acid <=> 3-(4'-Methylthio)butylmalic acid (R08628, EC 4.2.1.170). Catalysed by 3-isopropylmalate/(R)-2-methylmalate dehydratase large subunit: leuC.
- 2-(5'-Methylthio)pentylmalic acid <=> 3-(5'-Methylthio)pentylmalic acid (R08634, EC 4.2.1.170). Catalysed by 3-isopropylmalate/(R)-2-methylmalate dehydratase large subunit: leuC.
- 2-(6'-Methylthio)hexylmalic acid <=> 3-(6'-Methylthio)hexylmalic acid (R08641, EC 4.2.1.170). Catalysed by 3-isopropylmalate/(R)-2-methylmalate dehydratase large subunit: leuC.
- 2-(7'-Methylthio)heptylmalic acid <=> 3-(7'-Methylthio)heptylmalic acid (R08645, EC 4.2.1.170). Catalysed by 3-isopropylmalate/(R)-2-methylmalate dehydratase large subunit: leuC.

[Modules complete in this genome]
- Valine/isoleucine biosynthesis, pyruvate => valine / 2-oxobutanoate => isoleucine (M00019)
- Ornithine biosynthesis, glutamate => ornithine (M00028)
- Citrate cycle, first carbon oxidation, oxaloacetate => 2-oxoglutarate (M00010)
- Citrate cycle, second carbon oxidation, 2-oxoglutarate => oxaloacetate (M00011)
- Leucine biosynthesis, 2-oxoisovalerate => 2-oxoisocaproate (M00432)
- Pyruvate oxidation, pyruvate => acetyl-CoA (M00307)

[Related pathways]
- Citrate cycle (TCA cycle); Arginine biosynthesis; Alanine, aspartate and glutamate metabolism; Glycine, serine and threonine metabolism; Cysteine and methionine metabolism; Valine, leucine and isoleucine biosynthesis; Lysine biosynthesis; Lysine degradation; Pyruvate metabolism; Propanoate metabolism; Methane metabolism
